# Biosynthesis of amino acids - Francisella tularensis subsp. holarctica FSC200
KEGG pathway fti01230
Organism: Francisella tularensis subsp. holarctica FSC200 (Prokaryotes > Bacteria > other Gammaproteobacteria > Francisella)
Projected from a reference pathway through KEGG orthologs, so not all of it need apply to this organism.
Class: Pathway map

Shikimate pathway, phosphoenolpyruvate + erythrose-4P => chorismate (module M00022, complete in this genome)
1) Phosphoenolpyruvate + D-Erythrose 4-phosphate => 2-Dehydro-3-deoxy-D-arabino-heptonate 7-phosphate. Phosphoenolpyruvate + D-Erythrose 4-phosphate + H2O <=> 2-Dehydro-3-deoxy-D-arabino-heptonate 7-phosphate + Orthophosphate (R01826, EC 2.5.1.54). Catalysed by 3-deoxy-7-phosphoheptulonate synthase: aroG (FTS_1214).
2) 2-Dehydro-3-deoxy-D-arabino-heptonate 7-phosphate => 3-Dehydroquinate. 2-Dehydro-3-deoxy-D-arabino-heptonate 7-phosphate <=> 3-Dehydroquinate + Orthophosphate (R03083, EC 4.2.3.4). Catalysed by 3-dehydroquinate synthase: aroB (FTS_0794).
3) 3-Dehydroquinate => 3-Dehydroshikimate. 3-Dehydroquinate <=> 3-Dehydroshikimate + H2O (R03084, EC 4.2.1.10). Catalysed by 3-dehydroquinate dehydratase II: aroD (FTS_1553).
4) 3-Dehydroshikimate => Shikimate. Shikimate + NADP+ <=> 3-Dehydroshikimate + NADPH + H+ (R02413, EC 1.1.1.25). Catalysed by shikimate dehydrogenase: aroE (FTS_0169).
5) Shikimate => Shikimate 3-phosphate. ATP + Shikimate <=> ADP + Shikimate 3-phosphate (R02412, EC 2.7.1.71). Catalysed by shikimate kinase: aroK (FTS_0793).
6) Shikimate 3-phosphate => 5-O-(1-Carboxyvinyl)-3-phosphoshikimate. Phosphoenolpyruvate + Shikimate 3-phosphate <=> Orthophosphate + 5-O-(1-Carboxyvinyl)-3-phosphoshikimate (R03460, EC 2.5.1.19). Catalysed by 3-phosphoshikimate 1-carboxyvinyltransferase: aroA (FTS_0842).
7) 5-O-(1-Carboxyvinyl)-3-phosphoshikimate => Chorismate. 5-O-(1-Carboxyvinyl)-3-phosphoshikimate <=> Chorismate + Orthophosphate (R01714, EC 4.2.3.5). Catalysed by chorismate synthase: aroC (FTS_0368).

Tryptophan biosynthesis, chorismate => tryptophan (module M00023, complete in this genome)
1) Chorismate => Anthranilate. Chorismate + Ammonia <=> Anthranilate + Pyruvate + H2O (R00985, EC 4.1.3.27). Catalysed by anthranilate synthase component I: trpE (FTS_1912); anthranilate synthase component II: pabA (FTS_1233), trpG (FTS_1911). Alternatively: Chorismate + L-Glutamine <=> Anthranilate + Pyruvate + L-Glutamate (R00986, EC 4.1.3.27). Catalysed by anthranilate synthase component I: trpE; anthranilate synthase component II: pabA, trpG.
2) Anthranilate => N-(5-Phospho-D-ribosyl)anthranilate. N-(5-Phospho-D-ribosyl)anthranilate + Diphosphate <=> Anthranilate + 5-Phospho-alpha-D-ribose 1-diphosphate (R01073, EC 2.4.2.18). Catalysed by anthranilate phosphoribosyltransferase: trpD (FTS_1910).
3) N-(5-Phospho-D-ribosyl)anthranilate <=> 1-(2-Carboxyphenylamino)-1-deoxy-D-ribulose 5-phosphate (R03509, EC 5.3.1.24). Catalysed by indole-3-glycerol phosphate synthase / phosphoribosylanthranilate isomerase: trpCF (FTS_1904).
4) 1-(2-Carboxyphenylamino)-1-deoxy-D-ribulose 5-phosphate => Indoleglycerol phosphate. 1-(2-Carboxyphenylamino)-1-deoxy-D-ribulose 5-phosphate <=> Indoleglycerol phosphate + CO2 + H2O (R03508, EC 4.1.1.48). Catalysed by indole-3-glycerol phosphate synthase / phosphoribosylanthranilate isomerase: trpCF.
5) Indoleglycerol phosphate => L-Tryptophan. L-Serine + Indoleglycerol phosphate <=> L-Tryptophan + D-Glyceraldehyde 3-phosphate + H2O (R02722, EC 4.2.1.20). Catalysed by tryptophan synthase alpha chain: trpA (FTS_0087); tryptophan synthase beta chain: trpB (FTS_0088).

Glycolysis, core module involving three-carbon compounds (module M00002, complete in this genome)
1) Glycerone phosphate <=> D-Glyceraldehyde 3-phosphate. D-Glyceraldehyde 3-phosphate <=> Glycerone phosphate (R01015, EC 5.3.1.1). Catalysed by triosephosphate isomerase (TIM): tpiA (FTS_1735).
2) D-Glyceraldehyde 3-phosphate <=> 3-Phospho-D-glyceroyl phosphate. D-Glyceraldehyde 3-phosphate + Orthophosphate + NAD+ <=> 3-Phospho-D-glyceroyl phosphate + NADH + H+ (R01061, EC 1.2.1.12). Catalysed by glyceraldehyde 3-phosphate dehydrogenase (phosphorylating): gapA (FTS_1117).
3) 3-Phospho-D-glyceroyl phosphate <=> 3-Phospho-D-glycerate. ATP + 3-Phospho-D-glycerate <=> ADP + 3-Phospho-D-glyceroyl phosphate (R01512, EC 2.7.2.3). Catalysed by phosphoglycerate kinase: pgk (FTS_1118).
4) 3-Phospho-D-glycerate <=> 2-Phospho-D-glycerate. 2-Phospho-D-glycerate <=> 3-Phospho-D-glycerate (R01518, EC 5.4.2.12). Catalysed by 2,3-bisphosphoglycerate-independent phosphoglycerate mutase: gpmI (FTS_1457).
5) 2-Phospho-D-glycerate <=> Phosphoenolpyruvate. 2-Phospho-D-glycerate <=> Phosphoenolpyruvate + H2O (R00658, EC 4.2.1.11). Catalysed by enolase 1/2/3: eno (FTS_1491).
6) Phosphoenolpyruvate => Pyruvate. ATP + Pyruvate <=> ADP + Phosphoenolpyruvate (R00200, EC 2.7.1.40). Catalysed by pyruvate kinase: pyk (FTS_1119).

Pentose phosphate pathway, non-oxidative phase, fructose-6P => ribose-5P (module M00007, complete in this genome)
1) D-Fructose 6-phosphate + D-Glyceraldehyde 3-phosphate <=> D-Erythrose 4-phosphate + D-Xylulose 5-phosphate (R01067, EC 2.2.1.1). Catalysed by transketolase: tktA (FTS_1116).
2) D-Erythrose 4-phosphate + D-Fructose 6-phosphate <=> Sedoheptulose 7-phosphate + D-Glyceraldehyde 3-phosphate. Sedoheptulose 7-phosphate + D-Glyceraldehyde 3-phosphate <=> D-Erythrose 4-phosphate + D-Fructose 6-phosphate (R08575, EC 2.2.1.2). Catalysed by transaldolase: talA (FTS_1078).
3) Sedoheptulose 7-phosphate + D-Glyceraldehyde 3-phosphate <=> D-Ribose 5-phosphate + D-Xylulose 5-phosphate (R01641, EC 2.2.1.1). Catalysed by transketolase: tktA.
4) D-Xylulose 5-phosphate <=> D-Ribulose 5-phosphate. D-Ribulose 5-phosphate <=> D-Xylulose 5-phosphate (R01529, EC 5.1.3.1). Catalysed by ribulose-phosphate 3-epimerase: rpe (FTS_1406).
5) D-Ribulose 5-phosphate <=> D-Ribose 5-phosphate. D-Ribose 5-phosphate <=> D-Ribulose 5-phosphate (R01056, EC 5.3.1.6). Catalysed by ribose 5-phosphate isomerase A: rpiA (FTS_0736).

Citrate cycle, first carbon oxidation, oxaloacetate => 2-oxoglutarate (module M00010, complete in this genome)
1) Oxaloacetate + Acetyl-CoA => Citrate. Citrate + CoA <=> Acetyl-CoA + H2O + Oxaloacetate (R00351, EC 2.3.3.1). Catalysed by citrate synthase: gltA (FTS_1744).
2) Citrate => Isocitrate. Citrate <=> cis-Aconitate + H2O (R01325, EC 4.2.1.3). Catalysed by aconitate hydratase A / 2-methylisocitrate dehydratase: acnA (FTS_1727). Then: Isocitrate <=> cis-Aconitate + H2O (R01900, EC 4.2.1.3). Catalysed by aconitate hydratase A / 2-methylisocitrate dehydratase: acnA. Alternatively: Citrate <=> Isocitrate (R01324, EC 4.2.1.3). Catalysed by aconitate hydratase A / 2-methylisocitrate dehydratase: acnA.
3) Isocitrate => 2-Oxoglutarate. Isocitrate + NADP+ <=> Oxalosuccinate + NADPH + H+ (R01899, EC 1.1.1.42). Catalysed by isocitrate dehydrogenase: icd (FTS_0587). Then: Oxalosuccinate <=> 2-Oxoglutarate + CO2 (R00268, EC 1.1.1.42). Catalysed by isocitrate dehydrogenase: icd. Alternatively: Isocitrate + NADP+ <=> 2-Oxoglutarate + CO2 + NADPH + H+ (R00267, EC 1.1.1.42). Catalysed by isocitrate dehydrogenase: icd.

Valine/isoleucine biosynthesis, pyruvate => valine / 2-oxobutanoate => isoleucine (module M00019, partly present)
1) Pyruvate => (S)-2-Acetolactate. (S)-2-Acetolactate + CO2 <=> 2 Pyruvate (R00226, EC 2.2.1.6). Catalysed by acetolactate synthase I/III small subunit: ilvN (FTS_0899).
2) (S)-2-Acetolactate <=> 3-Hydroxy-3-methyl-2-oxobutanoic acid (R05071, EC 1.1.1.86). Catalysed by ketol-acid reductoisomerase: ilvC (FTS_0900).
3) 3-Hydroxy-3-methyl-2-oxobutanoic acid => (R)-2,3-Dihydroxy-3-methylbutanoate. (R)-2,3-Dihydroxy-3-methylbutanoate + NADP+ <=> 3-Hydroxy-3-methyl-2-oxobutanoic acid + NADPH + H+ (R04440, EC 1.1.1.86). Catalysed by ketol-acid reductoisomerase: ilvC.
- Alternative to steps 2-3: (S)-2-Acetolactate => (R)-2,3-Dihydroxy-3-methylbutanoate. (R)-2,3-Dihydroxy-3-methylbutanoate + NADP+ <=> (S)-2-Acetolactate + NADPH + H+ (R04439, EC 1.1.1.86). Catalysed by ketol-acid reductoisomerase: ilvC.
4) (R)-2,3-Dihydroxy-3-methylbutanoate => 3-Methyl-2-oxobutanoic acid. Reaction R04441. No gene is listed for this step.
5) 3-Methyl-2-oxobutanoic acid <=> L-Valine. L-Valine + 2-Oxoglutarate <=> 3-Methyl-2-oxobutanoic acid + L-Glutamate (R01214, EC 2.6.1.42). Catalysed by branched-chain amino acid aminotransferase: ilvE (FTS_0122).
6) New starting compound: 2-Oxobutanoate => (S)-2-Aceto-2-hydroxybutanoate. Pyruvate + 2-Oxobutanoate <=> (S)-2-Aceto-2-hydroxybutanoate + CO2 (R08648, EC 2.2.1.6). Catalysed by acetolactate synthase I/III small subunit: ilvN.
7) (S)-2-Aceto-2-hydroxybutanoate <=> (R)-3-Hydroxy-3-methyl-2-oxopentanoate (R05069, EC 1.1.1.86). Catalysed by ketol-acid reductoisomerase: ilvC.
8) (R)-3-Hydroxy-3-methyl-2-oxopentanoate => (R)-2,3-Dihydroxy-3-methylpentanoate. (R)-2,3-Dihydroxy-3-methylpentanoate + NADP+ <=> (R)-3-Hydroxy-3-methyl-2-oxopentanoate + NADPH + H+ (R05068, EC 1.1.1.86). Catalysed by ketol-acid reductoisomerase: ilvC.
9) (R)-2,3-Dihydroxy-3-methylpentanoate => (S)-3-Methyl-2-oxopentanoic acid. Reaction R05070. No gene is listed for this step.
10) (S)-3-Methyl-2-oxopentanoic acid <=> L-Isoleucine. L-Isoleucine + 2-Oxoglutarate <=> (S)-3-Methyl-2-oxopentanoic acid + L-Glutamate (R02199, EC 2.6.1.42). Catalysed by branched-chain amino acid aminotransferase: ilvE.

Phenylalanine biosynthesis, chorismate => phenylpyruvate => phenylalanine (module M00024, partly present)
1) Chorismate <=> Prephenate (R01715, EC 5.4.99.5). Catalysed by chorismate mutase: FTS_0041; chorismate mutase: aroH (FTS_0326).
2) Prephenate => Phenylpyruvate. Prephenate <=> Phenylpyruvate + H2O + CO2 (R01373, EC 4.2.1.51, 4.2.1.91). Catalysed by cyclohexadienyl dehydratase: FTS_0183; prephenate dehydratase: pheA (FTS_1303).
3) Phenylpyruvate => L-Phenylalanine. L-Phenylalanine + 2-Oxoglutarate <=> Phenylpyruvate + L-Glutamate (R00694, EC 2.6.1.1). Catalysed by aspartate aminotransferase: aspC1 (FTS_0376), aat (FTS_0783).

Serine biosynthesis, glycerate-3P => serine (module M00020, partly present)
1) 3-Phospho-D-glycerate <=> 3-Phosphonooxypyruvate. 3-Phospho-D-glycerate + NAD+ <=> 3-Phosphonooxypyruvate + NADH + H+ (R01513, EC 1.1.1.95). Catalysed by D-3-phosphoglycerate dehydrogenase / 2-oxoglutarate reductase: serA (FTS_0714).
2) 3-Phosphonooxypyruvate <=> O-Phospho-L-serine. O-Phospho-L-serine + 2-Oxoglutarate <=> 3-Phosphonooxypyruvate + L-Glutamate (R04173, EC 2.6.1.52). Catalysed by phosphoserine aminotransferase: serC (FTS_0993).
3) O-Phospho-L-serine => L-Serine. Reaction R00582. No gene is listed for this step.

Further reactions
- meso-2,6-Diaminoheptanedioate => L-Lysine. meso-2,6-Diaminoheptanedioate <=> L-Lysine + CO2 (R00451, EC 4.1.1.20). Catalysed by diaminopimelate decarboxylase: lysA (FTS_0268), lysA2 (FTS_1791).
- L-Methionine => S-Adenosyl-L-methionine. Orthophosphate + Diphosphate + S-Adenosyl-L-methionine <=> ATP + L-Methionine + H2O (R00177, EC 2.5.1.6). Catalysed by S-adenosylmethionine synthetase: metK (FTS_1696).
- O-Phospho-L-homoserine => L-Threonine. O-Phospho-L-homoserine + H2O <=> L-Threonine + Orthophosphate (R01466, EC 4.2.3.1). Catalysed by threonine synthase: thrC (FTS_0499).
- D-Fructose 1,6-bisphosphate <=> D-Glyceraldehyde 3-phosphate. D-Fructose 1,6-bisphosphate <=> Glycerone phosphate + D-Glyceraldehyde 3-phosphate (R01068, EC 4.1.2.13). Catalysed by fructose-bisphosphate aldolase, class II: fbaA (FTS_1120).
- (S)-1-Pyrroline-5-carboxylate => L-Proline. L-Proline + NADP+ <=> (S)-1-Pyrroline-5-carboxylate + NADPH + H+ (R01251, EC 1.5.1.2). Catalysed by pyrroline-5-carboxylate reductase: proC (FTS_0551).
- (R)-2-Methylmalate => 2-Methylmaleate. (R)-2-Methylmalate <=> 2-Methylmaleate + H2O (R03896, EC 4.2.1.35). Catalysed by 3-isopropylmalate/(R)-2-methylmalate dehydratase large subunit: leuC (FTS_1839); 3-isopropylmalate/(R)-2-methylmalate dehydratase small subunit: leuD (FTS_1838).
- 2-Methylmaleate => D-erythro-3-Methylmalate. 2-Methylmaleate + H2O <=> D-erythro-3-Methylmalate (R03898, EC 4.2.1.35). Catalysed by 3-isopropylmalate/(R)-2-methylmalate dehydratase large subunit: leuC; 3-isopropylmalate/(R)-2-methylmalate dehydratase small subunit: leuD.
- 3-(4-Hydroxyphenyl)pyruvate => L-Tyrosine. L-Tyrosine + 2-Oxoglutarate <=> 3-(4-Hydroxyphenyl)pyruvate + L-Glutamate (R00734, EC 2.6.1.1). Catalysed by aspartate aminotransferase: aspC1, aat.
- L-Arogenate => L-Phenylalanine. L-Arogenate <=> L-Phenylalanine + H2O + CO2 (R00691, EC 4.2.1.51, 4.2.1.91). Catalysed by cyclohexadienyl dehydratase: FTS_0183; prephenate dehydratase: pheA.
- D-Ribose 5-phosphate => 5-Phospho-alpha-D-ribose 1-diphosphate. ATP + D-Ribose 5-phosphate <=> AMP + 5-Phospho-alpha-D-ribose 1-diphosphate (R01049, EC 2.7.6.1). Catalysed by ribose-phosphate pyrophosphokinase: prsA (FTS_0930).
- alpha-Isopropylmalate => (2R,3S)-3-Isopropylmalate. (2R,3S)-3-Isopropylmalate <=> alpha-Isopropylmalate (R10170, EC 4.2.1.33). Catalysed by 3-isopropylmalate/(R)-2-methylmalate dehydratase large subunit: leuC; 3-isopropylmalate/(R)-2-methylmalate dehydratase small subunit: leuD.
- L-Aspartate <=> Oxaloacetate. L-Aspartate + 2-Oxoglutarate <=> Oxaloacetate + L-Glutamate (R00355, EC 2.6.1.1). Catalysed by aspartate aminotransferase: aspC1, aat.
- L-Aspartate => L-Alanine. L-Aspartate <=> L-Alanine + CO2 (R00397, EC 4.1.1.12). Catalysed by aspartate 4-decarboxylase: aspD (FTS_0320).
- L-Aspartate => L-Asparagine. ATP + L-Aspartate + L-Glutamine + H2O <=> AMP + Diphosphate + L-Asparagine + L-Glutamate (R00578, EC 6.3.5.4). Catalysed by asparagine synthase (glutamine-hydrolysing): wbtH (FTS_0599).
- L-Glutamate => L-Glutamine. ATP + L-Glutamate + Ammonia <=> ADP + Orthophosphate + L-Glutamine (R00253, EC 6.3.1.2). Catalysed by glutamine synthetase: glnA (FTS_1848).
- Glycine <=> L-Serine. 5,10-Methylenetetrahydrofolate + Glycine + H2O <=> Tetrahydrofolate + L-Serine (R00945, EC 2.1.2.1). Catalysed by glycine hydroxymethyltransferase: glyA (FTS_0704).
- L-Serine => Pyruvate. L-Serine <=> Pyruvate + Ammonia (R00220, EC 4.3.1.17). Catalysed by L-serine dehydratase: sdaA (FTS_1301).
- (S)-1-Pyrroline-5-carboxylate => L-Proline. L-Proline + NAD+ <=> (S)-1-Pyrroline-5-carboxylate + NADH + H+ (R01248, EC 1.5.1.2). Catalysed by pyrroline-5-carboxylate reductase: proC.
- L-Leucine <=> 4-Methyl-2-oxopentanoate. L-Leucine + 2-Oxoglutarate <=> 4-Methyl-2-oxopentanoate + L-Glutamate (R01090, EC 2.6.1.42). Catalysed by branched-chain amino acid aminotransferase: ilvE.

Modules complete in this genome
- Shikimate pathway, phosphoenolpyruvate + erythrose-4P => chorismate (M00022)
- Tryptophan biosynthesis, chorismate => tryptophan (M00023)
- Citrate cycle, first carbon oxidation, oxaloacetate => 2-oxoglutarate (M00010)
- Glycolysis, core module involving three-carbon compounds (M00002)
- PRPP biosynthesis, ribose-5P => PRPP (M00005)
- Pentose phosphate pathway, non-oxidative phase, fructose-6P => ribose-5P (M00007)
